AGORA 1.03 Lactobacillus johnsonii DPC 6026: Glutamate metabolism
Organism: Lactobacillus johnsonii DPC 6026
3 reactions and 3 genes.

- D-Glutamate <-> L-glutamate(1-) in the cytosol. glutamate racemase (EC 5.1.1.3), encoded by 909954.6.peg.497.
- ATP + L-glutamate(1-) + Ammonium -> ADP + L-glutamine + H+ + phosphate in the cytosol. Glutamine Synthetase (EC 6.3.1.2), encoded by 909954.6.peg.1420.
- L-glutamine + H2O -> L-glutamate(1-) + Ammonium in the cytosol. glutaminase (EC 1.4.1.13, 1.4.7.1, 3.5.1.2), encoded by 909954.3.peg.558.

Genes: 909954.6.peg.1420, 909954.3.peg.558, 909954.6.peg.497